Alanine, aspartate and glutamate metabolism in Porphyromonas gingivalis ATCC 33277
Subsystem of 431947.7 (emmamglass/ProbioticsAndWomensHealth), a genome-scale metabolic model of Porphyromonas gingivalis ATCC 33277. It holds 12 reactions and 15 genes.
The model file names no subsystems; reactions are grouped by the subsystem or pathway that their identifiers have in BiGG, VMH, KEGG or MetaCyc, so a group may be only a fragment of its pathway.
Identifiers like pgn:PGN_1141 are KEGG genes, often of other species, which seem to stand in for this genome's matching genes.

1. 2-Oxosuccinamate amidohydrolase (rxn24177_c), EC 3.5.1.-, 3.5.1.3
   2-Oxosuccinamate + H2O <-> NH3 + Oxaloacetate  (cytosol)
   Genes: pgn:PGN_1141

2. 2-oxoglutarate-glutamate aminotransferase (rxn30355_c), EC 2.6.1.1
   2-Oxoglutarate + L-Aspartate <-> L-Glutamate + Oxaloacetate  (cytosol)
   Genes: metz:METMT2_0222

3. GOGAT (rxn27889_c), EC 1.4.1.13
   2 L-Glutamate + NADP <-> 2-Oxoglutarate + L-Glutamine + NADPH + H+  (cytosol)
   Genes: fmo:C4N19_10325 or pgi:PG_2033 or bth:BT_4310

4. Glutamate Dehydrogenase 2 (rxn27887_c), EC 1.4.1.3, 1.4.1.4
   H2O + NADP + L-Glutamate <-> NADPH + NH3 + 2-Oxoglutarate + H+  (cytosol)
   Genes: fmo:C4N19_10325 or mbj:KQ51_01037 or pgi:PG_2033 or bth:BT_4310 or pgi:PG_1232

5. 2-Oxoglutaramate amidohydrolase (rxn31885_c), EC 3.5.1.-, 3.5.1.111, 3.5.1.3
   2-Oxoglutaramate + H2O <-> NH3 + 2-Oxoglutarate  (cytosol)
   Genes: pgn:PGN_1141

6. AS (rxn38046_c), EC 6.3.5.4
   H2O + ATP + L-Aspartate + L-Glutamine -> PPi + AMP + L-Glutamate + 2 H+ + L-Asparagine  (cytosol)
   Genes: pgi:PG_1136

7. (S)-1-Pyrroline-5-Carboxylate:Nadp+ Oxidoreductase (rxn33563_c), EC 1.5.1.12
   1-Pyrroline-5-carboxylate + 2 H2O + NADP <-> NADPH + L-Glutamate + H+  (cytosol)
   Genes: pgn:PGN_1401

8. 1-Pyrroline-5-Carboxylate Dehydrogenase (rxn32901_c), EC 1.5.1.12
   2 H2O + NAD + 1-Pyrroline-5-carboxylate <-> NADH + L-Glutamate + H+  (cytosol)
   Genes: pgn:PGN_1401

9. ASNN (rxn30618_c), EC 3.5.1.1, 3.5.1.38
   L-Asparagine + H2O -> NH3 + L-Aspartate  (cytosol)
   Genes: pgn:PGN_0170

10. L-ASPARTATE-OXIDASE-RXN (rxn32053_c), EC 1.4.3.16, 1.4.3.2
   H2O + O2 + L-Aspartate -> NH3 + H2O2 + Oxaloacetate  (cytosol)
   Genes: pgn:PGN_0535

11. L-Aspartate ammonia-lyase (rxn00347_c), EC 3.5.1.38, 4.3.1.1
   L-Aspartate <-> NH3 + Fumarate  (cytosol)
   Genes: pgi:PG_1741

12. GLUN (rxn30680_c), EC 3.5.1.2, 3.5.1.38, 6.3.5.4
   H2O + L-Glutamine -> NH3 + L-Glutamate  (cytosol)
   Genes: pgn:PGN_1443 or pgn:PGN_1444 or haxi:HAALTHF_04080n